Pentose and glucuronate interconversions in Enterococcus faecium VAN 219
Subsystem of AGORA2 Enterococcus faecium VAN 219, a genome-scale metabolic model of Enterococcus faecium VAN 219, version 2.01. It holds 12 reactions and 13 genes.

1. arabinose-5-phosphate isomerase, EC 5.3.1.13
   D-ribulose 5-phosphate(2-) <-> D-Arabinose 5-phosphate  (cytosol)
   Genes: SKQ_RS11880

2. L-arabinitol:NADP oxidoreductase, EC 1.1.1.21
   L-arabinitol + NADP+ <-> L-arabinose + H+ + NADPH  (cytosol)
   Genes: SKQ_RS14125

3. L-arabinose isomerase, EC 5.3.1.4
   L-arabinose <-> L-Ribulose  (cytosol)
   Genes: SKQ_RS06525

4. glucuronate isomerase (D-glucuronate), EC 5.3.1.12
   D-glucuronate <-> D-Fructuronate  (cytosol)
   Genes: SKQ_RS05745

5. Mannonate oxidoreductase, EC 1.1.1.57
   D-Mannonate + NAD+ <-> D-Fructuronate + H+ + NADH  (cytosol)
   Genes: SKQ_RS12395

6. glucuronate isomerase (D-galacturonate), EC 5.3.1.12
   D-Galacturonate <-> D-Tagaturonate  (cytosol)
   Genes: SKQ_RS05745

7. tagaturonate reductase, EC 1.1.1.58
   D-Altronate + NAD+ <-> H+ + NADH + D-Tagaturonate  (cytosol)
   Genes: SKQ_RS05755

8. D-mannonate hydrolyase, EC 4.2.1.8
   D-Mannonate -> 2-Dehydro-3-deoxy-D-gluconate + H2O  (cytosol)
   Genes: SKQ_RS12400 or SKQ_RS12165

9. 2-dehydro-3-deoxygluconokinase, EC 2.7.1.178, 2.7.1.45
   2-Dehydro-3-deoxy-D-gluconate + ATP -> 2-Dehydro-3-deoxy-D-gluconate 6-phosphate + ADP + H+  (cytosol)
   Genes: SKQ_RS04265

10. L-ribulose-5-phosphate 3-epimerase, EC 5.1.3.22, 5.-.-.-
   L-Ribulose 5-phosphate <-> L-Xylulose 5-phosphate  (cytosol)
   Genes: 1157466.3.884_38.peg

11. L-ribulose-phosphate 4-epimerase, EC 5.1.3.4
   L-Ribulose 5-phosphate <-> D-xylulose 5-phosphate(2-)  (cytosol)
   Genes: SKQ_RS14475 or SKQ_RS06520

12. Rhamnulokinase, EC 2.7.1.5
   ATP + L-xylulose <-> ADP + H+ + L-Xylulose 1-phosphate  (cytosol)
   Genes: SKQ_RS04230